One subsystem of C_symbiosum (DriesClose/Validation-PaRMMoSaHN), a genome-scale metabolic model of an organism or community that the file does not name: 3 reactions and 3 genes.

1. S-Adenosyl-L-methionine:8-amino-7-oxononanoate aminotransferase, EC 2.6.1.62
   S-Adenosyl-L-methionine + 8-Amino-7-oxononanoate ⇌ 7-8-Diaminononanoate + S-Adenosyl-4-methylthio-2-oxobutanoate  (cytosol)
   Genes: NOEMGP_12190

2. 7,8-Diaminononanoate:carbon-dioxide cyclo-ligase, EC 6.3.3.3
   CO2 + ATP + 7-8-Diaminononanoate → Phosphate + 3 H+ + ADP + Dethiobiotin  (cytosol)
   Genes: NOEMGP_12195

3. Dethiobiotin:sulfur sulfurtransferase, EC 2.8.1.6
   2 S-Adenosyl-L-methionine + Dethiobiotin + 2 Reducedferredoxin + S → 2 L-Methionine + BIOT + 2 5'-Deoxyadenosine + 2 Oxidizedferredoxin  (cytosol)
   Genes: NOEMGP_12460

Genes: NOEMGP_12195, NOEMGP_12190, NOEMGP_12460

Subsystem: biotin biosynthesis from 8-amino-7-oxononanoate I